Folate metabolism in Bacillus nealsonii AAU1
Subsystem of AGORA 1.03 Bacillus nealsonii AAU1, a genome-scale metabolic model of Bacillus nealsonii AAU1. It holds 25 reactions and 25 genes.

1. 4-amino-4-deoxychorismate synthase, EC 2.6.1.85
   chorismate + L-glutamine -> 4-amino-4-deoxychorismate + L-glutamate(1-)  (cytosol)
   Genes: g.31084.CDS.3087 or g.31084.CDS.4746

2. 4-aminobenzoate synthase, EC 4.1.3.38
   4-amino-4-deoxychorismate -> 4-Aminobenzoate + H+ + pyruvate  (cytosol)
   Genes: g.31084.CDS.4231

3. dihydropteroate synthase
   2-Amino-4-hydroxy-6-hydroxymethyl-7,8-dihydropteridine + 4-Aminobenzoate -> Dihydropteroate + H2O  (cytosol)
   Genes: g.31084.CDS.4887

4. dihydrofolate synthase, EC 6.3.2.12, 6.3.2.17
   ATP + Dihydropteroate + L-glutamate(1-) -> ADP + 7,8-Dihydrofolate + H+ + phosphate  (cytosol)
   Genes: g.31084.CDS.1277 and g.31084.CDS.1277

5. dihydrofolate reductase
   7,8-Dihydrofolate + NADP+ <-> Folate + NADPH  (cytosol)
   Genes: g.31084.CDS.4133 or g.31084.CDS.2348 or g.31084.CDS.4038 or g.31084.CDS.5113 or g.31084.CDS.4046

6. Dihydrofolate Reductase, EC 1.5.1.3
   7,8-Dihydrofolate + H+ + NADPH <-> NADP+ + 5,6,7,8-Tetrahydrofolate  (cytosol)
   Genes: g.31084.CDS.4038 or g.31084.CDS.5113 or g.31084.CDS.4046 or g.31084.CDS.4133 or g.31084.CDS.2348

7. TetrahydrofolateL-glutamate gamma-ligase (ADP-forming), EC 6.3.2.17
   ATP + L-glutamate(1-) + 5,6,7,8-Tetrahydrofolate -> ADP + H+ + phosphate + Tetrahydrofolyl-[Glu](2)  (cytosol)
   Genes: g.31084.CDS.1277 and g.31084.CDS.1277

8. Formate-Tetrahydrofolate Ligase
   ATP + Formate + 5,6,7,8-Tetrahydrofolate -> 10-Formyltetrahydrofolate + ADP + phosphate  (cytosol)
   Genes: g.31084.CDS.2470

9. Folylpolyglutamate Synthetase (10Fthf)
   10-Formyltetrahydrofolate + ATP + 4 L-glutamate(1-) -> 10-formyltetrahydrofolate-[Glu](5) + ADP + 3 H2O + H+ + phosphate  (cytosol)
   Genes: g.31084.CDS.1277 and g.31084.CDS.1277

10. Methenyltetrahydrofolate Cyclohydrolase, EC 1.5.1.15, 3.5.4.9
   H2O + 5,10-Methenyltetrahydrofolate <-> 10-Formyltetrahydrofolate + H+  (cytosol)
   Genes: g.31084.CDS.2470 or (g.31084.CDS.3806 and g.31084.CDS.3806)

11. Glutamate formiminotransferase (EC 2.1.2.5) @ Glutamate formyltransferase
   5-Formiminotetrahydrofolate + L-glutamate(1-) <-> N-Formimidoyl-L-glutamate + H+ + 5,6,7,8-Tetrahydrofolate  (cytosol)
   Genes: g.31084.CDS.265

12. Glycine Cleavage System, EC 1.4.4.2, 1.8.1.4, 2.1.2.10
   Glycine + NAD+ + 5,6,7,8-Tetrahydrofolate -> CO2 + 5,10-Methylenetetrahydrofolate + NADH + Ammonium  (cytosol)
   Genes: g.31084.CDS.4284

13. methylenetetrahydrofolate reductase NADPH2
   5-Methyltetrahydrofolate + NADP+ <-> 2 H+ + 5,10-Methylenetetrahydrofolate + NADPH  (cytosol)
   Genes: g.31084.CDS.3470

14. Methylenetetrahydrofolate Dehydrogenase (NADP), EC 1.5.1.5
   5,10-Methylenetetrahydrofolate + NADP+ <-> 5,10-Methenyltetrahydrofolate + NADPH  (cytosol)
   Genes: g.31084.CDS.3806 and g.31084.CDS.3806

15. aminomethyltransferase
   5-formyltetrahydrofolate(2-) + H+ <-> H2O + 5,10-Methenyltetrahydrofolate  (cytosol)
   Genes: g.31084.CDS.4284

16. 5-Methyltetrahydrofolate:NAD+ Oxidoreductase / Ec:1.5.1.20
   5-Methyltetrahydrofolate + NAD+ <-> 2 H+ + 5,10-Methylenetetrahydrofolate + NADH  (cytosol)
   Genes: g.31084.CDS.3470

17. dihydropteroate synthase, EC 2.5.1.15
   2-Amino-4-hydroxy-6-hydroxymethyl-7,8-dihydropteridine diphosphate + 4-Aminobenzoate -> Dihydropteroate + Diphosphate  (cytosol)
   Genes: g.31084.CDS.4887

18. alkaline phosphatase (Dihydroneopterin), EC 3.1.3.1
   7,8-dihydroneopterin 3-triphosphate(4-) + 3 H2O -> Dihydroneopterin + 2 H+ + 3 phosphate  (cytosol)
   Genes: g.31084.CDS.5158 or g.31084.CDS.3343 or g.31084.CDS.4829

19. dihydroneopterin aldolase
   Dihydroneopterin -> 2-Amino-4-hydroxy-6-hydroxymethyl-7,8-dihydropteridine + glycolaldehyde  (cytosol)
   Genes: g.31084.CDS.4777

20. 2-amino-4-hydroxy-6-hydroxymethyldihydropteridine diphosphokinase
   2-Amino-4-hydroxy-6-hydroxymethyl-7,8-dihydropteridine + ATP -> 2-Amino-4-hydroxy-6-hydroxymethyl-7,8-dihydropteridine diphosphate + AMP + H+  (cytosol)
   Genes: g.31084.CDS.4989

21. 5-Formethyltetrahydrofolate Cyclo-Ligase, EC 6.3.3.2
   5-formyltetrahydrofolate(2-) + ATP -> ADP + 5,10-Methenyltetrahydrofolate + phosphate  (cytosol)
   Genes: g.31084.CDS.4055

22. GTP 7, 8-8, 9-Dihydrolase, EC 3.5.4.16
   GTP + H2O -> Formamidopyrimidine nucleoside triphosphate  (cytosol)
   Genes: g.31084.CDS.908 or (g.31084.CDS.1953 or g.31084.CDS.4619 or g.31084.CDS.1352)

23. Formamidopyrimidine Nucleoside Triphosphate 7, 8-8, 9-Dihydrolase, EC 3.5.4.16
   Formamidopyrimidine nucleoside triphosphate + H2O -> 2,5-Diaminopyrimidine nucleoside triphosphate + Formate + H+  (cytosol)
   Genes: g.31084.CDS.908 or (g.31084.CDS.1953 or g.31084.CDS.1352 or g.31084.CDS.4619)

24. GTP 7, 8-8, 9-Dihydrolase, EC 3.5.4.16
   2,5-Diaminopyrimidine nucleoside triphosphate -> 2,5-Diamino-6-(5-triphosphoryl-3,4-trihydroxy-2-oxopentyl)- amino-4-oxopyrimidine  (cytosol)
   Genes: g.31084.CDS.908 or (g.31084.CDS.1352 or g.31084.CDS.4619 or g.31084.CDS.1953)

25. 2-Amino-4-Hydroxy-6- (Erythro-1, 2, 3-Trihydroxypropyl) Dihydropteridine Triphosphate 7, 8-8, 9-Dihydrolase, EC 3.5.4.16
   7,8-dihydroneopterin 3-triphosphate(4-) + H2O -> 2,5-Diamino-6-(5-triphosphoryl-3,4-trihydroxy-2-oxopentyl)- amino-4-oxopyrimidine  (cytosol)
   Genes: g.31084.CDS.908 or (g.31084.CDS.1953 or g.31084.CDS.4619 or g.31084.CDS.1352)

Genes: g.31084.CDS.4231, g.31084.CDS.3087, g.31084.CDS.4746, g.31084.CDS.5158, g.31084.CDS.3343, g.31084.CDS.4829, g.31084.CDS.4133, g.31084.CDS.2348, g.31084.CDS.4038, g.31084.CDS.5113, g.31084.CDS.4046, g.31084.CDS.1277, g.31084.CDS.4777, g.31084.CDS.4887, g.31084.CDS.4284, g.31084.CDS.4055, g.31084.CDS.2470, g.31084.CDS.265, g.31084.CDS.4989, g.31084.CDS.3470, g.31084.CDS.3806, g.31084.CDS.908, g.31084.CDS.1953, g.31084.CDS.4619, g.31084.CDS.1352